218496.4 (emmamglass/PATHGENN): Peptidoglycan biosynthesis
Organism: Tropheryma whipplei TW08/27
8 reactions and 7 genes.
The model file names no subsystems; reactions are grouped by the subsystem or pathway that their identifiers have in BiGG, VMH, KEGG or MetaCyc, so a group may be only a fragment of its pathway.
The model names genes by KEGG entries, such as net:Neut_0908. These are probably homologs, not this organism's own genes.

1. Udp-N-Acetylmuramoyl-L-Alanyl-D-Glutamyl-L-Lysine:Alanyl-D-Alanine Ligase (Adp-Forming) (rxn03140_c), EC 6.3.2.10
   UDP-N-acetylmuramoyl-L-alanyl-D-glutamyl-L-lysine + ATP + Ala-Ala ⇌ UDP-N-acetylmuramoyl-L-alanyl-D-glutamyl-L-lysyl-D-alanyl-D-alanine + ADP + Phosphate + H+  (cytosol)
   Genes: net:Neut_0908 or amon:H9L24_12150 or twh:TWT_223

2. Undecaprenyl-diphosphate phosphohydrolase (rxn03901_c), EC 3.6.1.27
   Bactoprenyl diphosphate + H2O → Phosphate + 2 H+ + Undecaprenylphosphate  (cytosol)
   Genes: tws:TW457

3. Udpmurac(Oyl-L-Ala-D-Gamma-Glu-L-Lys-D-Ala-D-Ala):Undecaprenyl-Phosphate Phospho-N-Acetylmuramoyl-Pentapeptide-Transferase (rxn03903_c), EC 2.7.8.13
   Undecaprenylphosphate + UDPMurAc(oyl-L-Ala-D-gamma-Glu-L-Lys-D-Ala-D-Ala) ⇌ MurAc(oyl-L-Ala-D-gamma-Glu-L-Lys-D-Ala-D-Ala)-diphospho- undecaprenol + UMP  (cytosol)
   Genes: twh:TWT_224

4. Udp-N-Acetylmuramoyl-L-Alanyl-Gamma-D-Glutamyl-Meso-2,6-Diaminopimeloyl-D-Alanyl-D-Alanine:Undecaprenyl-Phosphate Phospho-N-Acetylmuramoyl-Pentapeptide-Transferase (rxn03904_c), EC 2.7.8.13
   UDP-N-acetylmuramoyl-L-alanyl-D-glutamyl-6-carboxy-L-lysyl-D-alanyl- D-alanine + Undecaprenylphosphate ⇌ Undecaprenyl-diphospho-N-acetylmuramoyl-L-alanyl-D-glutamyl-meso-2-6-diaminopimeloyl-D-alanyl-D-alanine + UMP  (cytosol)
   Genes: twh:TWT_224

5. Udp-N-Acetyl-D-Glucosamine:Undecaprenyl-Diphospho-N-Acetylmuramoyl-L-Alanyl-Gamma-D-Glutamyl-Meso-2,6-Diaminopimeloyl-D-Alanyl-D-Alanine 4-Beta-N-Acetylglucosaminlytransferase (rxn03408_c), EC 2.4.1.227
   Undecaprenyl-diphospho-N-acetylmuramoyl-L-alanyl-D-glutamyl-meso-2-6-diaminopimeloyl-D-alanyl-D-alanine + UDP-N-acetylglucosamine ⇌ Undecaprenyl-diphospho-N-acetylmuramoyl--N-acetylglucosamine-L-ala-D-glu-meso-2-6-diaminopimeloyl-D-ala-D-ala + UDP  (cytosol)
   Genes: twh:TWT_228 or lxy:O159_16300

6. Udp-N-Acetyl-D-Glucosamine:N-Acetyl-Alpha-D-Muramyl(Oyl-L-Ala-Gamma-D-Glu-L-Lys-D-Ala-D-Ala)-Diphosphoundecaprenol 4-Beta-N-Acetylglucosaminlytransferase (rxn03933_c), EC 2.4.1.227
   UDP-N-acetylglucosamine + MurAc(oyl-L-Ala-D-gamma-Glu-L-Lys-D-Ala-D-Ala)-diphospho- undecaprenol ⇌ Undecaprenyl-diphospho-N-acetylmuramoyl-(N-acetylglucosamine)-L-alanyl-gamma-D-glutamyl-L-lysyl-D-alanyl-D-alanine + UDP  (cytosol)
   Genes: twh:TWT_228 or lxy:O159_16300

7. UDP-N-acetylmuramoyl-L-alanyl-D-glutamate:L-lysine ligase (rxn02010_c), EC 6.3.2.7
   ATP + L-Lysine + UDP-N-acetylmuramoyl-L-alanyl-D-glutamate → UDP-N-acetylmuramoyl-L-alanyl-gamma-D-glutamyl-L-lysine + ADP + Phosphate + H+  (cytosol)

8. UDP-N-acetylmuramoyl-L-alanyl-D-glutamyl-L-lysine:alanyl-D-alanine (rxn03141_c), EC 6.3.2.10
   UDP-N-acetylmuramoyl-L-alanyl-gamma-D-glutamyl-L-lysine + ATP + Ala-Ala → UDPMurAc(oyl-L-Ala-D-gamma-Glu-L-Lys-D-Ala-D-Ala) + ADP + Phosphate + H+  (cytosol)